One subsystem of KBase model GCF_001007935.1, a genome-scale metabolic model of Nitrosomonas communis: 21 reactions and 8 genes.
The model file names no subsystems; reactions are grouped by the subsystem or pathway that their identifiers have in BiGG, VMH, KEGG or MetaCyc, so a group may be only a fragment of its pathway.

1. Cob(1)alamin transport via ABC system, EC 3.6.3.33
   H2O [cytosol] + ATP [cytosol] + Cbl [extracellular space] → ADP [cytosol] + Phosphate [cytosol] + H+ [cytosol] + Cbl [cytosol]
   Genes: AAW31_RS04115

2. D-glucosamine transport via PEP:Pyr PTS
   Phosphoenolpyruvate [cytosol] + GLUM [extracellular space] ⇌ Pyruvate [cytosol] + D-Glucosamine phosphate [cytosol]
   Genes: AAW31_RS11075

3. D-fructose transport via PEP:Pyr PTS
   Phosphoenolpyruvate [cytosol] + D-Fructose [extracellular space] ⇌ Pyruvate [cytosol] + D-fructose-1-phosphate [cytosol]
   Genes: AAW31_RS11075

4. mannitol transport via PEP:Pyr PTS
   Phosphoenolpyruvate [cytosol] + D-Mannitol [extracellular space] ⇌ Pyruvate [cytosol] + D-mannitol-1-phosphate [cytosol]
   Genes: AAW31_RS11075

5. maltose transport via PEP:Pyr PTS
   Phosphoenolpyruvate [cytosol] + Maltose [extracellular space] ⇌ Pyruvate [cytosol] + maltose-6-phosphate [cytosol]
   Genes: AAW31_RS11075

6. sucrose transport via PEP:Pyr PTS
   Phosphoenolpyruvate [cytosol] + Sucrose [extracellular space] ⇌ Pyruvate [cytosol] + 6-Phosphosucrose [cytosol]
   Genes: AAW31_RS11075

7. Galactitol transport via PEP:Pyr PTS
   Phosphoenolpyruvate [cytosol] + Dulcose [extracellular space] ⇌ Pyruvate [cytosol] + Galactitol 1-phosphate [cytosol]
   Genes: AAW31_RS11075

8. N-Acetyl-D-glucosamine transport via PEP:Pyr PTS
   Phosphoenolpyruvate [cytosol] + N-Acetyl-D-glucosamine [extracellular space] ⇌ Pyruvate [cytosol] + N-Acetyl-D-glucosamine 6-phosphate [cytosol]
   Genes: AAW31_RS11075

9. arbutin transport via PEP:Pyr PTS
   Phosphoenolpyruvate [cytosol] + Ursin [extracellular space] ⇌ Pyruvate [cytosol] + Arbutin-6P [cytosol]
   Genes: AAW31_RS11075

10. D-sorbitol transport via PEP:Pyr PTS
   Phosphoenolpyruvate [cytosol] + Sorbitol [extracellular space] ⇌ Pyruvate [cytosol] + Sorbitol 6-phosphate [cytosol]
   Genes: AAW31_RS11075

11. D-mannose transport via PEP:Pyr PTS
   Phosphoenolpyruvate [cytosol] + D-Mannose [extracellular space] ⇌ Pyruvate [cytosol] + D-mannose-6-phosphate [cytosol]
   Genes: AAW31_RS11075

12. D-glucose transport via PEP:Pyr PTS
   D-Glucose [extracellular space] + Phosphoenolpyruvate [cytosol] ⇌ Pyruvate [cytosol] + D-glucose-6-phosphate [cytosol]
   Genes: AAW31_RS11075

13. trehalose transport via PEP:Pyr PTS
   Phosphoenolpyruvate [cytosol] + TRHL [extracellular space] ⇌ Pyruvate [cytosol] + Trehalose 6-phosphate [cytosol]
   Genes: AAW31_RS11075

14. ATP phosphohydrolase (glycerol-3-phosphate-importing), EC 3.6.3.20, 7.6.2.j
   H2O [cytosol] + ATP [cytosol] + Glycerol-3-phosphate [extracellular space] → ADP [cytosol] + Phosphate [cytosol] + H+ [cytosol] + Glycerol-3-phosphate [cytosol]
   Genes: AAW31_RS08445

15. Na+/glutamate symport
   L-Glutamate [extracellular space] + Na+ [extracellular space] ⇌ L-Glutamate [cytosol] + Na+ [cytosol]
   Genes: AAW31_RS02720

16. ATP phosphohydrolase (disaccharide-importing), EC 3.6.3.18
   H2O [cytosol] + ATP [cytosol] + Amylotriose [extracellular space] → ADP [cytosol] + Phosphate [cytosol] + H+ [cytosol] + Amylotriose [cytosol]
   Genes: AAW31_RS02980 and AAW31_RS02975 and AAW31_RS02985

17. Maltose-ABC transport, EC 3.6.3.18, 3.6.3.19, 3.A.1.1.-
   H2O [cytosol] + ATP [cytosol] + Maltose [extracellular space] → ADP [cytosol] + Phosphate [cytosol] + H+ [cytosol] + Maltose [cytosol]
   Genes: AAW31_RS02975 or (AAW31_RS02980 and AAW31_RS02985)

18. Glycine betaine transport via ABC system, EC 3.A.1.12.-
   H2O [cytosol] + ATP [cytosol] + BET [extracellular space] → ADP [cytosol] + Phosphate [cytosol] + H+ [cytosol] + BET [cytosol]
   Genes: AAW31_RS07775

19. nonpolar-amino-acid-transporting ATPase, EC 3.6.3.22
   H2O [cytosol] + ATP [cytosol] + L-Proline [extracellular space] → ADP [cytosol] + Phosphate [cytosol] + H+ [cytosol] + L-Proline [cytosol]
   Genes: AAW31_RS07775

20. maltohexaose transport via ABC system
   H2O [cytosol] + ATP [cytosol] + Maltohexaose [extracellular space] → ADP [cytosol] + Phosphate [cytosol] + H+ [cytosol] + Maltohexaose [cytosol]
   Genes: AAW31_RS02985 or AAW31_RS02980 or AAW31_RS02975

21. manganese transport in via proton symport, EC 2.A.55.-.-
   Mn2+ [extracellular space] + H+ [extracellular space] → Mn2+ [cytosol] + H+ [cytosol]

Subsystem: Transport, Inner Membrane